modelPP_Glucoseoxidase (edkerk/pcSecYeastSpecies): Reactions with no subsystem (part 78 of 129)
Organism: Komagataella phaffii GS115
18094 reactions and 849 genes.

13730. r_PAS_chr3_0770_subunit_degradation
   1021 H2O + 1021 ATP + PAS_chr3_0770_subunit => 1021 H+ + 1021 Phosphate + 24 L-Glutamine + 44 L-Glutamate + 1021 ADP + 21 L-Methionine + 33 L-Serine + 65 L-Alanine + 52 L-Aspartate + 84 Glycine + 39 L-Asparagine + 23 L-Arginine + 5 L-Tryptophan + 29 L-Phenylalanine + 54 L-Lysine + 20 L-Tyrosine + 49 L-Threonine + 5 L-Cysteine + 63 L-Leucine + 12 L-Histidine + 71 L-Valine + 39 L-Proline + 55 L-Isoleucine  (cytoplasm)

13731. PAS_chr3_0781 folding into c (PAS_chr3_0781_folding_c)
   PAS_chr3_0781_peptide => PAS_chr3_0781_folding  (cytoplasm)

13732. PAS_chr3_0781 Misfolding (PAS_chr3_0781_misfold_c)
   PAS_chr3_0781_folding => PAS_chr3_0781_misfolding  (cytoplasm)

13733. PAS_chr3_0781 Misfolding (PAS_chr3_0781_degradation_misfolding_c)
   PAS_chr3_0781_misfolding => PAS_chr3_0781_subunit  (cytoplasm)

13734. r_PAS_chr3_0781_subunit_degradation
   913 H2O + 913 ATP + PAS_chr3_0781_subunit => 913 H+ + 913 Phosphate + 14 L-Glutamine + 46 L-Glutamate + 913 ADP + 14 L-Methionine + 46 L-Serine + 45 L-Alanine + 47 L-Aspartate + 43 Glycine + 45 L-Asparagine + 46 L-Arginine + 8 L-Tryptophan + 31 L-Phenylalanine + 34 L-Lysine + 29 L-Tyrosine + 36 L-Threonine + 9 L-Cysteine + 69 L-Leucine + 21 L-Histidine + 45 L-Valine + 31 L-Proline + 45 L-Isoleucine  (cytoplasm)

13735. PAS_chr3_0783 folding into c (PAS_chr3_0783_folding_c)
   PAS_chr3_0783_peptide => PAS_chr3_0783_folding  (cytoplasm)

13736. PAS_chr3_0783 Misfolding (PAS_chr3_0783_misfold_c)
   PAS_chr3_0783_folding => PAS_chr3_0783_misfolding  (cytoplasm)

13737. PAS_chr3_0783 Misfolding (PAS_chr3_0783_degradation_misfolding_c)
   PAS_chr3_0783_misfolding => PAS_chr3_0783_subunit  (cytoplasm)

13738. r_PAS_chr3_0783_subunit_degradation
   334 H2O + 334 ATP + PAS_chr3_0783_subunit => 334 H+ + 334 Phosphate + 3 L-Glutamine + 16 L-Glutamate + 334 ADP + 8 L-Methionine + 20 L-Serine + 13 L-Alanine + 17 L-Aspartate + 18 Glycine + 15 L-Asparagine + 4 L-Arginine + 3 L-Tryptophan + 12 L-Phenylalanine + 21 L-Lysine + 7 L-Tyrosine + 23 L-Threonine + 3 L-Cysteine + 21 L-Leucine + 11 L-Histidine + 16 L-Valine + 15 L-Proline + 12 L-Isoleucine  (cytoplasm)

13739. PAS_chr3_0788 folding into c (PAS_chr3_0788_folding_c)
   PAS_chr3_0788_peptide => PAS_chr3_0788_folding  (cytoplasm)

13740. PAS_chr3_0788 Misfolding (PAS_chr3_0788_misfold_c)
   PAS_chr3_0788_folding => PAS_chr3_0788_misfolding  (cytoplasm)

13741. PAS_chr3_0788 Misfolding (PAS_chr3_0788_degradation_misfolding_c)
   PAS_chr3_0788_misfolding => PAS_chr3_0788_subunit  (cytoplasm)

13742. r_PAS_chr3_0788_subunit_degradation
   291 H2O + 291 ATP + PAS_chr3_0788_subunit => 291 H+ + 291 Phosphate + 5 L-Glutamine + 12 L-Glutamate + 291 ADP + 7 L-Methionine + 20 L-Serine + 24 L-Alanine + 16 L-Aspartate + 20 Glycine + 5 L-Asparagine + 9 L-Arginine + L-Tryptophan + 10 L-Phenylalanine + 13 L-Lysine + 2 L-Tyrosine + 9 L-Threonine + 3 L-Cysteine + 20 L-Leucine + 14 L-Histidine + 12 L-Valine + 5 L-Proline + 18 L-Isoleucine  (cytoplasm)

13743. PAS_chr3_0821_Post_translation_PSTA_sec_RAC_complex
   PAS_chr3_0821_peptide => PAS_chr3_0821_translocate_1  (cytoplasm)

13744. PAS_chr3_0821_Post_translation_PSTA_sec_Ssa1_Ydj1_Snl1_complex
   H2O + ATP + PAS_chr3_0821_translocate_1 => H+ + Phosphate + ADP + PAS_chr3_0821_translocate_2  (cytoplasm)

13745. PAS_chr3_0821_Post_translation_PSTA_sec_SEC61SEC63C_complex
   PAS_chr3_0821_translocate_2 => PAS_chr3_0821_translocate_3  (cytoplasm)

13746. PAS_chr3_0822_Post_translation_PSTA_sec_RAC_complex
   PAS_chr3_0822_peptide => PAS_chr3_0822_translocate_1  (cytoplasm)

13747. PAS_chr3_0822_Post_translation_PSTA_sec_Ssa1_Ydj1_Snl1_complex
   H2O + ATP + PAS_chr3_0822_translocate_1 => H+ + Phosphate + ADP + PAS_chr3_0822_translocate_2  (cytoplasm)

13748. PAS_chr3_0822_Post_translation_PSTA_sec_SEC61SEC63C_complex
   PAS_chr3_0822_translocate_2 => PAS_chr3_0822_translocate_3  (cytoplasm)

13749. PAS_chr3_0822_ERNG_NG_OSTC_complex ER N-glycosylation (PAS_chr3_0822_ERNG_NG_sec_OSTC_complex)
   3 (Glc)3(GlcNAc)2(Man)9(PP-Dol)1 + PAS_chr3_0822 => 3 Dolichyl phosphate + PAS_chr3_0822_G3M9  (endoplasmic reticulum)

13750. PAS_chr3_0822_ERNG_FLI_NG_Cwh41p_complex ER Glycan trimming I (PAS_chr3_0822_ERNG_FLI_NG_sec_Cwh41p_complex)
   3 H2O + PAS_chr3_0822_G3M9 => 3 D-Glucose + PAS_chr3_0822_G2M9  (endoplasmic reticulum)

13751. PAS_chr3_0822_ERNG_FLII_NG_Rot2p_complex ER Glycan trimming II (PAS_chr3_0822_ERNG_FLII_NG_sec_Rot2p_complex)
   3 H2O + PAS_chr3_0822_G2M9 => 3 D-Glucose + PAS_chr3_0822_G1M9  (endoplasmic reticulum)

13752. PAS_chr3_0822_ERNG_FLIII_NG_Rot2p_complex ER Glycan trimming III (PAS_chr3_0822_ERNG_FLIII_NG_sec_Rot2p_complex)
   3 H2O + PAS_chr3_0822_G1M9 => 3 D-Glucose + PAS_chr3_0822_M9  (endoplasmic reticulum)

13753. PAS_chr3_0822_ERNG_FLIV_NG_Mns1p_complex ER demanosylation I (PAS_chr3_0822_ERNG_FLIV_NG_sec_Mns1p_complex)
   3 H2O + PAS_chr3_0822_M9 => 3 D-Mannose + PAS_chr3_0822_M8  (endoplasmic reticulum)

13754. PAS_chr3_0822_M8_COPII_TransM_ERGL1B_sec_Sec12p_Sar1p_Sec23p_Sec24p_Bet1p_Bos1p_complex Pre budding complex forming for soluble proteins (PAS_chr3_0822_COPII_TransM_ERGL1B_sec_Sec12p_Sar1p_Sec23p_Sec24p_Bet1p_Bos1p_complex)
   H2O + GTP + PAS_chr3_0822_M8 => Phosphate + H+ + GDP + PAS_chr3_0822_M8_COP_coated  (endoplasmic reticulum)

13755. PAS_chr3_0822_M8_COPII_TransM_ERGL1B_sec_Sec12p_Sar1p_Shl23p_Lst1p_Bet1p_Bos1p_complex Pre budding complex forming for soluble proteins (PAS_chr3_0822_COPII_TransM_ERGL1B_sec_Sec12p_Sar1p_Shl23p_Lst1p_Bet1p_Bos1p_complex)
   H2O + GTP + PAS_chr3_0822_M8 => Phosphate + H+ + GDP + PAS_chr3_0822_M8_COP_coated  (endoplasmic reticulum)

13756. PAS chr3 0822 M9 ERAD misfold sec Kar2p complex (PAS_chr3_0822_misfold_ERAD_sec_Kar2p_complex)
   22 ATP + 22 H2O + PAS_chr3_0822_M9 => 22 ADP + 22 Phosphate + 22 H+ + PAS_chr3_0822_M9_misf  (endoplasmic reticulum)

13757. PAS chr3 0822 M9 ERAD2B (PAS_chr3_0822_ERAD2B)
   PAS_chr3_0822_M9_misf => PAS_chr3_0822_M9_misf_G1  (endoplasmic reticulum)

13758. PAS_chr3_0822_M9_ER demanosylation_s_ERAD3A_sec_Mns1p_complex (PAS_chr3_0822_ERAD3A_sec_Mns1p_complex)
   3 H2O + PAS_chr3_0822_M9_misf_G1 => 3 D-Mannose + PAS_chr3_0822_M9_misf_G2  (endoplasmic reticulum)

13759. PAS_chr3_0822_M9_ERNG_FL_NG_Htm1p_Pdi1P complex ER demanosylation (PAS_chr3_0822_ERAD4A_sec_Mnl1p_Pdi1p_complex)
   3 H2O + PAS_chr3_0822_M9_misf_G2 => 3 D-Mannose + PAS_chr3_0822_M9_misf_G3  (endoplasmic reticulum)

13760. PAS chr3 0822 M9 GPImisfoldII (PAS_chr3_0822_ERAD5B)
   PAS_chr3_0822_M9_misf_G3 => PAS_chr3_0822_M9_misf_G4  (endoplasmic reticulum)

13761. PAS_chr3_0822_M9_Survaliancecplx formation of misfoled protein_Yos9p_Hrd3p_Hrd1p_Usa1p_Der1p (PAS_chr3_0822_ERADL_sec_Ubc6p_Ubc7p_Yos9p_Hrd1p_Hrd3p_Der1p_Usa1p_complex)
   PAS_chr3_0822_M9_misf_G4 => PAS_chr3_0822_M9_misf_G5  (endoplasmic reticulum)

13762. PAS chr3 0822 M9 cycle accumulation (PAS_chr3_0822_cycle_accumulation)
   PAS_chr3_0822_M9_misf => PAS_chr3_0822_M9_misf2  (endoplasmic reticulum)

13763. PAS chr3 0822 M9 cycle accumulation sec acc kar2p complex (PAS_chr3_0822_cycle_accumulation_sec_acc_Kar2p_complex)
   220 ATP + 220 H2O + PAS_chr3_0822_M9_misf2 => 220 ADP + 220 Phosphate + 220 H+ + PAS_chr3_0822_M9_misfolding_acc  (endoplasmic reticulum)

13764. PAS_chr3_0826 folding into c (PAS_chr3_0826_folding_c)
   PAS_chr3_0826_peptide => PAS_chr3_0826_folding  (cytoplasm)

13765. PAS_chr3_0826 Misfolding (PAS_chr3_0826_misfold_c)
   PAS_chr3_0826_folding => PAS_chr3_0826_misfolding  (cytoplasm)

13766. PAS_chr3_0826 Misfolding (PAS_chr3_0826_degradation_misfolding_c)
   PAS_chr3_0826_misfolding => PAS_chr3_0826_subunit  (cytoplasm)

13767. r_PAS_chr3_0826_subunit_degradation
   322 H2O + 322 ATP + PAS_chr3_0826_subunit => 322 H+ + 322 Phosphate + 8 L-Glutamine + 20 L-Glutamate + 322 ADP + 3 L-Methionine + 13 L-Serine + 24 L-Alanine + 20 L-Aspartate + 13 Glycine + 11 L-Asparagine + 14 L-Arginine + 5 L-Tryptophan + 4 L-Phenylalanine + 23 L-Lysine + 8 L-Tyrosine + 10 L-Threonine + 28 L-Leucine + 5 L-Histidine + 13 L-Valine + 12 L-Proline + 15 L-Isoleucine  (cytoplasm)

13768. PAS_chr3_0832 folding into c (PAS_chr3_0832_folding_c)
   PAS_chr3_0832_peptide => PAS_chr3_0832_folding  (cytoplasm)

13769. PAS_chr3_0832 Misfolding (PAS_chr3_0832_misfold_c)
   PAS_chr3_0832_folding => PAS_chr3_0832_misfolding  (cytoplasm)

13770. PAS_chr3_0832 Misfolding (PAS_chr3_0832_degradation_misfolding_c)
   PAS_chr3_0832_misfolding => PAS_chr3_0832_subunit  (cytoplasm)

13771. r_PAS_chr3_0832_subunit_degradation
   919 H2O + 919 ATP + PAS_chr3_0832_subunit => 919 H+ + 919 Phosphate + 28 L-Glutamine + 45 L-Glutamate + 919 ADP + 13 L-Methionine + 39 L-Serine + 61 L-Alanine + 36 L-Aspartate + 58 Glycine + 28 L-Asparagine + 34 L-Arginine + 9 L-Tryptophan + 30 L-Phenylalanine + 41 L-Lysine + 37 L-Tyrosine + 37 L-Threonine + 9 L-Cysteine + 57 L-Leucine + 19 L-Histidine + 52 L-Valine + 36 L-Proline + 39 L-Isoleucine  (cytoplasm)

13772. PAS_chr3_0834 folding into c (PAS_chr3_0834_folding_c)
   PAS_chr3_0834_peptide => PAS_chr3_0834_folding  (cytoplasm)

13773. PAS_chr3_0834 Misfolding (PAS_chr3_0834_misfold_c)
   PAS_chr3_0834_folding => PAS_chr3_0834_misfolding  (cytoplasm)

13774. PAS_chr3_0834 Misfolding (PAS_chr3_0834_degradation_misfolding_c)
   PAS_chr3_0834_misfolding => PAS_chr3_0834_subunit  (cytoplasm)

13775. r_PAS_chr3_0834_subunit_degradation
   919 H2O + 919 ATP + PAS_chr3_0834_subunit => 919 H+ + 919 Phosphate + 28 L-Glutamine + 49 L-Glutamate + 919 ADP + 12 L-Methionine + 39 L-Serine + 67 L-Alanine + 33 L-Aspartate + 59 Glycine + 31 L-Asparagine + 32 L-Arginine + 9 L-Tryptophan + 31 L-Phenylalanine + 40 L-Lysine + 37 L-Tyrosine + 32 L-Threonine + 9 L-Cysteine + 59 L-Leucine + 18 L-Histidine + 51 L-Valine + 35 L-Proline + 37 L-Isoleucine  (cytoplasm)

13776. PAS_chr3_0841 folding into c (PAS_chr3_0841_folding_c)
   PAS_chr3_0841_peptide => PAS_chr3_0841_folding  (cytoplasm)

13777. PAS_chr3_0841 Misfolding (PAS_chr3_0841_misfold_c)
   PAS_chr3_0841_folding => PAS_chr3_0841_misfolding  (cytoplasm)

13778. PAS_chr3_0841 Misfolding (PAS_chr3_0841_degradation_misfolding_c)
   PAS_chr3_0841_misfolding => PAS_chr3_0841_subunit  (cytoplasm)

13779. r_PAS_chr3_0841_subunit_degradation
   790 H2O + 790 ATP + PAS_chr3_0841_subunit => 790 H+ + 790 Phosphate + 14 L-Glutamine + 43 L-Glutamate + 790 ADP + 4 L-Methionine + 49 L-Serine + 57 L-Alanine + 43 L-Aspartate + 54 Glycine + 21 L-Asparagine + 13 L-Arginine + 3 L-Tryptophan + 21 L-Phenylalanine + 55 L-Lysine + 15 L-Tyrosine + 36 L-Threonine + 2 L-Cysteine + 70 L-Leucine + 14 L-Histidine + 39 L-Valine + 16 L-Proline + 40 L-Isoleucine  (cytoplasm)

13780. PAS_chr3_0842 folding into c (PAS_chr3_0842_folding_c)
   PAS_chr3_0842_peptide => PAS_chr3_0842_folding  (cytoplasm)

13781. PAS_chr3_0842 Misfolding (PAS_chr3_0842_misfold_c)
   PAS_chr3_0842_folding => PAS_chr3_0842_misfolding  (cytoplasm)

13782. PAS_chr3_0842 Misfolding (PAS_chr3_0842_degradation_misfolding_c)
   PAS_chr3_0842_misfolding => PAS_chr3_0842_subunit  (cytoplasm)

13783. r_PAS_chr3_0842_subunit_degradation
   718 H2O + 718 ATP + PAS_chr3_0842_subunit => 718 H+ + 718 Phosphate + 16 L-Glutamine + 35 L-Glutamate + 718 ADP + 8 L-Methionine + 39 L-Serine + 46 L-Alanine + 34 L-Aspartate + 32 Glycine + 24 L-Asparagine + 13 L-Arginine + 6 L-Tryptophan + 23 L-Phenylalanine + 39 L-Lysine + 23 L-Tyrosine + 32 L-Threonine + 9 L-Cysteine + 53 L-Leucine + 19 L-Histidine + 35 L-Valine + 23 L-Proline + 45 L-Isoleucine  (cytoplasm)

13784. PAS_chr3_0843 folding into c (PAS_chr3_0843_folding_c)
   PAS_chr3_0843_peptide => PAS_chr3_0843_folding  (cytoplasm)

13785. PAS_chr3_0843 Misfolding (PAS_chr3_0843_misfold_c)
   PAS_chr3_0843_folding => PAS_chr3_0843_misfolding  (cytoplasm)

13786. PAS_chr3_0843 Misfolding (PAS_chr3_0843_degradation_misfolding_c)
   PAS_chr3_0843_misfolding => PAS_chr3_0843_subunit  (cytoplasm)

13787. r_PAS_chr3_0843_subunit_degradation
   728 H2O + 728 ATP + PAS_chr3_0843_subunit => 728 H+ + 728 Phosphate + 17 L-Glutamine + 34 L-Glutamate + 728 ADP + 12 L-Methionine + 29 L-Serine + 56 L-Alanine + 33 L-Aspartate + 49 Glycine + 29 L-Asparagine + 24 L-Arginine + L-Tryptophan + 20 L-Phenylalanine + 30 L-Lysine + 17 L-Tyrosine + 42 L-Threonine + 5 L-Cysteine + 36 L-Leucine + 12 L-Histidine + 54 L-Valine + 21 L-Proline + 40 L-Isoleucine  (cytoplasm)

13788. PAS_chr3_0859_Post_translation_PSTA_sec_RAC_complex
   PAS_chr3_0859_peptide => PAS_chr3_0859_translocate_1  (cytoplasm)

13789. PAS_chr3_0859_Post_translation_PSTA_sec_Ssa1_Ydj1_Snl1_complex
   H2O + ATP + PAS_chr3_0859_translocate_1 => H+ + Phosphate + ADP + PAS_chr3_0859_translocate_2  (cytoplasm)

13790. PAS_chr3_0859_Post_translation_PSTA_sec_SEC61SEC63C_complex
   PAS_chr3_0859_translocate_2 => PAS_chr3_0859_translocate_3  (cytoplasm)

13791. PAS_chr3_0867 folding into c (PAS_chr3_0867_folding_c)
   PAS_chr3_0867_peptide => PAS_chr3_0867_folding  (cytoplasm)

13792. PAS_chr3_0867 Misfolding (PAS_chr3_0867_misfold_c)
   PAS_chr3_0867_folding => PAS_chr3_0867_misfolding  (cytoplasm)

13793. PAS_chr3_0867 Misfolding (PAS_chr3_0867_degradation_misfolding_c)
   PAS_chr3_0867_misfolding => PAS_chr3_0867_subunit  (cytoplasm)

13794. r_PAS_chr3_0867_subunit_degradation
   388 H2O + 388 ATP + PAS_chr3_0867_subunit => 388 H+ + 388 Phosphate + 10 L-Glutamine + 11 L-Glutamate + 388 ADP + 5 L-Methionine + 31 L-Serine + 18 L-Alanine + 19 L-Aspartate + 25 Glycine + 16 L-Asparagine + 3 L-Arginine + 4 L-Tryptophan + 21 L-Phenylalanine + 24 L-Lysine + 18 L-Tyrosine + 16 L-Threonine + 2 L-Cysteine + 26 L-Leucine + 9 L-Histidine + 15 L-Valine + 15 L-Proline + 12 L-Isoleucine  (cytoplasm)

13795. PAS_chr3_0870 folding into c (PAS_chr3_0870_folding_c)
   PAS_chr3_0870_peptide => PAS_chr3_0870_folding  (cytoplasm)

13796. PAS_chr3_0870 Misfolding (PAS_chr3_0870_misfold_c)
   PAS_chr3_0870_folding => PAS_chr3_0870_misfolding  (cytoplasm)

13797. PAS_chr3_0870 Misfolding (PAS_chr3_0870_degradation_misfolding_c)
   PAS_chr3_0870_misfolding => PAS_chr3_0870_subunit  (cytoplasm)

13798. r_PAS_chr3_0870_subunit_degradation
   473 H2O + 473 ATP + PAS_chr3_0870_subunit => 473 H+ + 473 Phosphate + 5 L-Glutamine + 25 L-Glutamate + 473 ADP + 7 L-Methionine + 20 L-Serine + 22 L-Alanine + 19 L-Aspartate + 28 Glycine + 18 L-Asparagine + 11 L-Arginine + 4 L-Tryptophan + 11 L-Phenylalanine + 29 L-Lysine + 11 L-Tyrosine + 19 L-Threonine + 5 L-Cysteine + 31 L-Leucine + 6 L-Histidine + 41 L-Valine + 23 L-Proline + 30 L-Isoleucine  (cytoplasm)

13799. PAS_chr3_0876 folding into c (PAS_chr3_0876_folding_c)
   PAS_chr3_0876_peptide => PAS_chr3_0876_folding  (cytoplasm)

13800. PAS_chr3_0876 Misfolding (PAS_chr3_0876_misfold_c)
   PAS_chr3_0876_folding => PAS_chr3_0876_misfolding  (cytoplasm)

13801. PAS_chr3_0876 Misfolding (PAS_chr3_0876_degradation_misfolding_c)
   PAS_chr3_0876_misfolding => PAS_chr3_0876_subunit  (cytoplasm)

13802. r_PAS_chr3_0876_subunit_degradation
   499 H2O + 499 ATP + PAS_chr3_0876_subunit => 499 H+ + 499 Phosphate + 14 L-Glutamine + 22 L-Glutamate + 499 ADP + 6 L-Methionine + 25 L-Serine + 30 L-Alanine + 27 L-Aspartate + 30 Glycine + 7 L-Asparagine + 13 L-Arginine + 4 L-Tryptophan + 13 L-Phenylalanine + 29 L-Lysine + 15 L-Tyrosine + 27 L-Threonine + 5 L-Cysteine + 34 L-Leucine + 14 L-Histidine + 29 L-Valine + 15 L-Proline + 26 L-Isoleucine  (cytoplasm)

13803. PAS_chr3_0881 folding into c (PAS_chr3_0881_folding_c)
   PAS_chr3_0881_peptide => PAS_chr3_0881_folding  (cytoplasm)

13804. PAS_chr3_0881 Misfolding (PAS_chr3_0881_misfold_c)
   PAS_chr3_0881_folding => PAS_chr3_0881_misfolding  (cytoplasm)

13805. PAS_chr3_0881 Misfolding (PAS_chr3_0881_degradation_misfolding_c)
   PAS_chr3_0881_misfolding => PAS_chr3_0881_subunit  (cytoplasm)

13806. r_PAS_chr3_0881_subunit_degradation
   535 H2O + 535 ATP + PAS_chr3_0881_subunit => 535 H+ + 535 Phosphate + 21 L-Glutamine + 32 L-Glutamate + 535 ADP + 8 L-Methionine + 31 L-Serine + 24 L-Alanine + 30 L-Aspartate + 21 Glycine + 12 L-Asparagine + 32 L-Arginine + 12 L-Phenylalanine + 23 L-Lysine + 10 L-Tyrosine + 20 L-Threonine + 46 L-Leucine + 5 L-Histidine + 29 L-Valine + 20 L-Proline + 37 L-Isoleucine  (cytoplasm)

13807. PAS_chr3_0882_Post_translation_PSTA_sec_RAC_complex
   PAS_chr3_0882_peptide => PAS_chr3_0882_translocate_1  (cytoplasm)

13808. PAS_chr3_0882_Post_translation_PSTA_sec_Ssa1_Ydj1_Snl1_complex
   H2O + ATP + PAS_chr3_0882_translocate_1 => H+ + Phosphate + ADP + PAS_chr3_0882_translocate_2  (cytoplasm)

13809. PAS_chr3_0882_Post_translation_PSTA_sec_SEC61SEC63C_complex
   PAS_chr3_0882_translocate_2 => PAS_chr3_0882_translocate_3  (cytoplasm)

13810. PAS_chr3_0882_ERNG_NG_OSTC_complex ER N-glycosylation (PAS_chr3_0882_ERNG_NG_sec_OSTC_complex)
   2 (Glc)3(GlcNAc)2(Man)9(PP-Dol)1 + PAS_chr3_0882 => 2 Dolichyl phosphate + PAS_chr3_0882_G3M9  (endoplasmic reticulum)

13811. PAS_chr3_0882_ERNG_FLI_NG_Cwh41p_complex ER Glycan trimming I (PAS_chr3_0882_ERNG_FLI_NG_sec_Cwh41p_complex)
   2 H2O + PAS_chr3_0882_G3M9 => 2 D-Glucose + PAS_chr3_0882_G2M9  (endoplasmic reticulum)

13812. PAS_chr3_0882_ERNG_FLII_NG_Rot2p_complex ER Glycan trimming II (PAS_chr3_0882_ERNG_FLII_NG_sec_Rot2p_complex)
   2 H2O + PAS_chr3_0882_G2M9 => 2 D-Glucose + PAS_chr3_0882_G1M9  (endoplasmic reticulum)

13813. PAS_chr3_0882_ERNG_FLIII_NG_Rot2p_complex ER Glycan trimming III (PAS_chr3_0882_ERNG_FLIII_NG_sec_Rot2p_complex)
   2 H2O + PAS_chr3_0882_G1M9 => 2 D-Glucose + PAS_chr3_0882_M9  (endoplasmic reticulum)

13814. PAS_chr3_0882_ERNG_FLIV_NG_Mns1p_complex ER demanosylation I (PAS_chr3_0882_ERNG_FLIV_NG_sec_Mns1p_complex)
   2 H2O + PAS_chr3_0882_M9 => 2 D-Mannose + PAS_chr3_0882_M8  (endoplasmic reticulum)

13815. PAS_chr3_0882_M8_COPII_TransM_ERGL1B_sec_Sec12p_Sar1p_Sec23p_Sec24p_Bet1p_Bos1p_complex Pre budding complex forming for soluble proteins (PAS_chr3_0882_COPII_TransM_ERGL1B_sec_Sec12p_Sar1p_Sec23p_Sec24p_Bet1p_Bos1p_complex)
   H2O + GTP + PAS_chr3_0882_M8 => Phosphate + H+ + GDP + PAS_chr3_0882_M8_COP_coated  (endoplasmic reticulum)

13816. PAS_chr3_0882_M8_COPII_TransM_ERGL1B_sec_Sec12p_Sar1p_Shl23p_Lst1p_Bet1p_Bos1p_complex Pre budding complex forming for soluble proteins (PAS_chr3_0882_COPII_TransM_ERGL1B_sec_Sec12p_Sar1p_Shl23p_Lst1p_Bet1p_Bos1p_complex)
   H2O + GTP + PAS_chr3_0882_M8 => Phosphate + H+ + GDP + PAS_chr3_0882_M8_COP_coated  (endoplasmic reticulum)

13817. PAS chr3 0882 M9 ERAD misfold sec Kar2p complex (PAS_chr3_0882_misfold_ERAD_sec_Kar2p_complex)
   12 ATP + 12 H2O + PAS_chr3_0882_M9 => 12 ADP + 12 Phosphate + 12 H+ + PAS_chr3_0882_M9_misf  (endoplasmic reticulum)

13818. PAS chr3 0882 M9 ERAD2B (PAS_chr3_0882_ERAD2B)
   PAS_chr3_0882_M9_misf => PAS_chr3_0882_M9_misf_G1  (endoplasmic reticulum)

13819. PAS_chr3_0882_M9_ER demanosylation_s_ERAD3A_sec_Mns1p_complex (PAS_chr3_0882_ERAD3A_sec_Mns1p_complex)
   2 H2O + PAS_chr3_0882_M9_misf_G1 => 2 D-Mannose + PAS_chr3_0882_M9_misf_G2  (endoplasmic reticulum)

13820. PAS_chr3_0882_M9_ERNG_FL_NG_Htm1p_Pdi1P complex ER demanosylation (PAS_chr3_0882_ERAD4A_sec_Mnl1p_Pdi1p_complex)
   2 H2O + PAS_chr3_0882_M9_misf_G2 => 2 D-Mannose + PAS_chr3_0882_M9_misf_G3  (endoplasmic reticulum)

13821. PAS chr3 0882 M9 GPImisfoldII (PAS_chr3_0882_ERAD5B)
   PAS_chr3_0882_M9_misf_G3 => PAS_chr3_0882_M9_misf_G4  (endoplasmic reticulum)

13822. PAS chr3 0882 M9 sec Ubc6p Ubc7p Hrd1p Hrd3p Der1p complex (PAS_chr3_0882_ERADM_sec_Ubc6p_Ubc7p_Hrd1p_Hrd3p_Der1p_complex)
   PAS_chr3_0882_M9_misf_G4 => PAS_chr3_0882_M9_misf_G5  (endoplasmic reticulum)

13823. PAS chr3 0882 M9 ERADM2 sec Ubc6p Ubc7p Doa10p complex (PAS_chr3_0882_ERADM2_sec_Ubc6p_Ubc7p_Doa10p_complex)
   PAS_chr3_0882_M9_misf_G4 => PAS_chr3_0882_M9_misf_G5  (endoplasmic reticulum)

13824. PAS chr3 0882 M9 cycle accumulation (PAS_chr3_0882_cycle_accumulation)
   PAS_chr3_0882_M9_misf => PAS_chr3_0882_M9_misf2  (endoplasmic reticulum)

13825. PAS chr3 0882 M9 cycle accumulation sec acc kar2p complex (PAS_chr3_0882_cycle_accumulation_sec_acc_Kar2p_complex)
   120 ATP + 120 H2O + PAS_chr3_0882_M9_misf2 => 120 ADP + 120 Phosphate + 120 H+ + PAS_chr3_0882_M9_misfolding_acc  (endoplasmic reticulum)

13826. PAS_chr3_0887 folding into c (PAS_chr3_0887_folding_c)
   PAS_chr3_0887_peptide => PAS_chr3_0887_folding  (cytoplasm)

13827. PAS_chr3_0887 Misfolding (PAS_chr3_0887_misfold_c)
   PAS_chr3_0887_folding => PAS_chr3_0887_misfolding  (cytoplasm)

13828. PAS_chr3_0887 Misfolding (PAS_chr3_0887_degradation_misfolding_c)
   PAS_chr3_0887_misfolding => PAS_chr3_0887_subunit  (cytoplasm)

13829. r_PAS_chr3_0887_subunit_degradation
   271 H2O + 271 ATP + PAS_chr3_0887_subunit => 271 H+ + 271 Phosphate + 9 L-Glutamine + 20 L-Glutamate + 271 ADP + 3 L-Methionine + 10 L-Serine + 17 L-Alanine + 13 L-Aspartate + 9 Glycine + 8 L-Asparagine + 10 L-Arginine + 3 L-Tryptophan + 7 L-Phenylalanine + 19 L-Lysine + 8 L-Tyrosine + 10 L-Threonine + 2 L-Cysteine + 17 L-Leucine + 4 L-Histidine + 11 L-Valine + 8 L-Proline + 22 L-Isoleucine  (cytoplasm)

13830. PAS_chr3_0890 folding into c (PAS_chr3_0890_folding_c)
   PAS_chr3_0890_peptide => PAS_chr3_0890_folding  (cytoplasm)

13831. PAS_chr3_0890 Misfolding (PAS_chr3_0890_misfold_c)
   PAS_chr3_0890_folding => PAS_chr3_0890_misfolding  (cytoplasm)

13832. PAS_chr3_0890 Misfolding (PAS_chr3_0890_degradation_misfolding_c)
   PAS_chr3_0890_misfolding => PAS_chr3_0890_subunit  (cytoplasm)

13833. r_PAS_chr3_0890_subunit_degradation
   578 H2O + 578 ATP + PAS_chr3_0890_subunit => 578 H+ + 578 Phosphate + 15 L-Glutamine + 27 L-Glutamate + 578 ADP + 12 L-Methionine + 26 L-Serine + 41 L-Alanine + 29 L-Aspartate + 35 Glycine + 16 L-Asparagine + 14 L-Arginine + 4 L-Tryptophan + 19 L-Phenylalanine + 28 L-Lysine + 12 L-Tyrosine + 21 L-Threonine + 10 L-Cysteine + 39 L-Leucine + 13 L-Histidine + 39 L-Valine + 14 L-Proline + 32 L-Isoleucine  (cytoplasm)

13834. PAS_chr3_0891_Post_translation_PSTA_sec_RAC_complex
   PAS_chr3_0891_peptide => PAS_chr3_0891_translocate_1  (cytoplasm)

13835. PAS_chr3_0891_Post_translation_PSTA_sec_Ssa1_Ydj1_Snl1_complex
   H2O + ATP + PAS_chr3_0891_translocate_1 => H+ + Phosphate + ADP + PAS_chr3_0891_translocate_2  (cytoplasm)

13836. PAS_chr3_0891_Post_translation_PSTA_sec_SEC61SEC63C_complex
   PAS_chr3_0891_translocate_2 => PAS_chr3_0891_translocate_3  (cytoplasm)

13837. PAS_chr3_0899 folding into c (PAS_chr3_0899_folding_c)
   PAS_chr3_0899_peptide => PAS_chr3_0899_folding  (cytoplasm)

13838. PAS_chr3_0899 Misfolding (PAS_chr3_0899_misfold_c)
   PAS_chr3_0899_folding => PAS_chr3_0899_misfolding  (cytoplasm)

13839. PAS_chr3_0899 Misfolding (PAS_chr3_0899_degradation_misfolding_c)
   PAS_chr3_0899_misfolding => PAS_chr3_0899_subunit  (cytoplasm)

13840. r_PAS_chr3_0899_subunit_degradation
   460 H2O + 460 ATP + PAS_chr3_0899_subunit => 460 H+ + 460 Phosphate + 10 L-Glutamine + 21 L-Glutamate + 460 ADP + 5 L-Methionine + 24 L-Serine + 25 L-Alanine + 19 L-Aspartate + 30 Glycine + 12 L-Asparagine + 15 L-Arginine + 2 L-Tryptophan + 9 L-Phenylalanine + 15 L-Lysine + 10 L-Tyrosine + 23 L-Threonine + 5 L-Cysteine + 42 L-Leucine + 8 L-Histidine + 21 L-Valine + 26 L-Proline + 33 L-Isoleucine  (cytoplasm)

13841. PAS_chr3_0907 signal peptide recognition (PAS_chr3_0907_co_translation_TC_sec_SRPC_complex)
   PAS_chr3_0907_peptide => PAS_chr3_0907_translocate_1  (cytoplasm)

13842. PAS_chr3_0907 signal peptide recognition (PAS_chr3_0907_co_translation_TC_sec_SRC_complex)
   PAS_chr3_0907_translocate_1 => PAS_chr3_0907_translocate_2  (cytoplasm)

13843. Biding of PAS_chr3_0907-SRPC-SRC to the translocator SEC61C SRCPC and SRC dissociation (PAS_chr3_0907_co_translation_TC_sec_SEC61C_complex)
   2 H2O + 2 GTP + PAS_chr3_0907_translocate_2 => H+ + 2 Phosphate + 2 GDP + PAS_chr3_0907_translocate_3  (cytoplasm)

13844. Biding of PAS_chr3_0907-SRPC-SRC to the translocator SEC61C alternative SRCPC and SRC dissociation (PAS_chr3_0907_co_translation_TC_sec_SSH1C_complex)
   2 H2O + 2 GTP + PAS_chr3_0907_translocate_2 => H+ + 2 Phosphate + 2 GDP + PAS_chr3_0907_translocate_3  (cytoplasm)

13845. PAS_chr3_0907_OG_EROG_Pmt2p_Pmt5p_Pmt1p_Pmt6p_Pmt4p_complex ER O-glycosylation (PAS_chr3_0907_OG_EROG_sec_Pmt2p_Pmt5p_Pmt1p_Pmt6p_Pmt4p_complex)
   Dolichyl phosphate D-mannose + PAS_chr3_0907 => Dolichyl phosphate + PAS_chr3_0907_OG_M1  (endoplasmic reticulum)

13846. PAS chr3 0907 OG M1 ERAD misfold sec Kar2p complex (PAS_chr3_0907_misfold_ERAD_sec_Kar2p_complex)
   2 ATP + 2 H2O + PAS_chr3_0907_OG_M1 => 2 ADP + 2 Phosphate + 2 H+ + PAS_chr3_0907_OG_M1_misf  (endoplasmic reticulum)

13847. PAS chr3 0907 OG M1 ERAD2B (PAS_chr3_0907_ERAD2B)
   PAS_chr3_0907_OG_M1_misf => PAS_chr3_0907_OG_M1_misf_G1  (endoplasmic reticulum)

13848. PAS_chr3_0907_OG_M1_ER no real function3 (PAS_chr3_0907_ERAD3B)
   PAS_chr3_0907_OG_M1_misf_G1 => PAS_chr3_0907_OG_M1_misf_G2  (endoplasmic reticulum)

13849. PAS_chr3_0907_OG_M1_ER no real function4 (PAS_chr3_0907_ERAD4B)
   PAS_chr3_0907_OG_M1_misf_G2 => PAS_chr3_0907_OG_M1_misf_G3  (endoplasmic reticulum)

13850. PAS chr3 0907 OG M1 GPImisfoldII (PAS_chr3_0907_ERAD5B)
   PAS_chr3_0907_OG_M1_misf_G3 => PAS_chr3_0907_OG_M1_misf_G4  (endoplasmic reticulum)

13851. PAS_chr3_0907_OG_M1_Survaliancecplx formation of misfoled protein_Yos9p_Hrd3p_Hrd1p_Usa1p_Der1p (PAS_chr3_0907_ERADL_sec_Ubc6p_Ubc7p_Yos9p_Hrd1p_Hrd3p_Der1p_Usa1p_complex)
   PAS_chr3_0907_OG_M1_misf_G4 => PAS_chr3_0907_OG_M1_misf_G5  (endoplasmic reticulum)

13852. PAS chr3 0907 OG M1 cycle accumulation (PAS_chr3_0907_cycle_accumulation)
   PAS_chr3_0907_OG_M1_misf => PAS_chr3_0907_OG_M1_misf2  (endoplasmic reticulum)

13853. PAS chr3 0907 OG M1 cycle accumulation sec acc kar2p complex (PAS_chr3_0907_cycle_accumulation_sec_acc_Kar2p_complex)
   20 ATP + 20 H2O + PAS_chr3_0907_OG_M1_misf2 => 20 ADP + 20 Phosphate + 20 H+ + PAS_chr3_0907_OG_M1_misfolding_acc  (endoplasmic reticulum)

13854. PAS_chr3_0907_OG_M1_COPII_TransM_ERGL1B_sec_Sec12p_Sar1p_Sec23p_Sec24p_Bet1p_Bos1p_complex Pre budding complex forming for soluble proteins (PAS_chr3_0907_COPII_TransM_ERGL1B_sec_Sec12p_Sar1p_Sec23p_Sec24p_Bet1p_Bos1p_complex)
   H2O + GTP + PAS_chr3_0907_OG_M1 => Phosphate + H+ + GDP + PAS_chr3_0907_OG_M1_COP_coated  (endoplasmic reticulum)

13855. PAS_chr3_0907_OG_M1_COPII_TransM_ERGL1B_sec_Sec12p_Sar1p_Shl23p_Lst1p_Bet1p_Bos1p_complex Pre budding complex forming for soluble proteins (PAS_chr3_0907_COPII_TransM_ERGL1B_sec_Sec12p_Sar1p_Shl23p_Lst1p_Bet1p_Bos1p_complex)
   H2O + GTP + PAS_chr3_0907_OG_M1 => Phosphate + H+ + GDP + PAS_chr3_0907_OG_M1_COP_coated  (endoplasmic reticulum)

13856. PAS_chr3_0911_Post_translation_PSTA_sec_RAC_complex
   PAS_chr3_0911_peptide => PAS_chr3_0911_translocate_1  (cytoplasm)

13857. PAS_chr3_0911_Post_translation_PSTA_sec_Ssa1_Ydj1_Snl1_complex
   H2O + ATP + PAS_chr3_0911_translocate_1 => H+ + Phosphate + ADP + PAS_chr3_0911_translocate_2  (cytoplasm)

13858. PAS_chr3_0911_Post_translation_PSTA_sec_SEC61SEC63C_complex
   PAS_chr3_0911_translocate_2 => PAS_chr3_0911_translocate_3  (cytoplasm)

13859. PAS_chr3_0911_OG_EROG_Pmt2p_Pmt5p_Pmt1p_Pmt6p_Pmt4p_complex ER O-glycosylation (PAS_chr3_0911_OG_EROG_sec_Pmt2p_Pmt5p_Pmt1p_Pmt6p_Pmt4p_complex)
   Dolichyl phosphate D-mannose + PAS_chr3_0911 => Dolichyl phosphate + PAS_chr3_0911_OG_M1  (endoplasmic reticulum)

13860. PAS chr3 0911 OG M1 ERAD misfold sec Kar2p complex (PAS_chr3_0911_misfold_ERAD_sec_Kar2p_complex)
   2 ATP + 2 H2O + PAS_chr3_0911_OG_M1 => 2 ADP + 2 Phosphate + 2 H+ + PAS_chr3_0911_OG_M1_misf  (endoplasmic reticulum)

13861. PAS chr3 0911 OG M1 ERAD2B (PAS_chr3_0911_ERAD2B)
   PAS_chr3_0911_OG_M1_misf => PAS_chr3_0911_OG_M1_misf_G1  (endoplasmic reticulum)

13862. PAS_chr3_0911_OG_M1_ER no real function3 (PAS_chr3_0911_ERAD3B)
   PAS_chr3_0911_OG_M1_misf_G1 => PAS_chr3_0911_OG_M1_misf_G2  (endoplasmic reticulum)

13863. PAS_chr3_0911_OG_M1_ER no real function4 (PAS_chr3_0911_ERAD4B)
   PAS_chr3_0911_OG_M1_misf_G2 => PAS_chr3_0911_OG_M1_misf_G3  (endoplasmic reticulum)

13864. PAS chr3 0911 OG M1 GPImisfoldII (PAS_chr3_0911_ERAD5B)
   PAS_chr3_0911_OG_M1_misf_G3 => PAS_chr3_0911_OG_M1_misf_G4  (endoplasmic reticulum)

13865. PAS_chr3_0911_OG_M1_Survaliancecplx formation of misfoled protein_Yos9p_Hrd3p_Hrd1p_Usa1p_Der1p (PAS_chr3_0911_ERADL_sec_Ubc6p_Ubc7p_Yos9p_Hrd1p_Hrd3p_Der1p_Usa1p_complex)
   PAS_chr3_0911_OG_M1_misf_G4 => PAS_chr3_0911_OG_M1_misf_G5  (endoplasmic reticulum)

13866. PAS chr3 0911 OG M1 cycle accumulation (PAS_chr3_0911_cycle_accumulation)
   PAS_chr3_0911_OG_M1_misf => PAS_chr3_0911_OG_M1_misf2  (endoplasmic reticulum)

13867. PAS chr3 0911 OG M1 cycle accumulation sec acc kar2p complex (PAS_chr3_0911_cycle_accumulation_sec_acc_Kar2p_complex)
   20 ATP + 20 H2O + PAS_chr3_0911_OG_M1_misf2 => 20 ADP + 20 Phosphate + 20 H+ + PAS_chr3_0911_OG_M1_misfolding_acc  (endoplasmic reticulum)

13868. PAS_chr3_0911_OG_M1_s_COPII_normal_ERGL1A_sec_Sec12p_Sar1p_Sec23p_Sec24p_Erv29p_Bet1p_Bos1p_complex Pre budding complex forming for soluble proteins (PAS_chr3_0911_COPII_normal_ERGL1A_sec_Sec12p_Sar1p_Sec23p_Sec24p_Erv29p_Bet1p_Bos1p_complex)
   H2O + GTP + PAS_chr3_0911_OG_M1 => Phosphate + H+ + GDP + PAS_chr3_0911_OG_M1_COP_coated  (endoplasmic reticulum)

13869. PAS_chr3_0911_OG_M1_s_COPII_normal_ERGL1A_sec_Sec12p_Sar1p_Shl23p_Lst1p_Erv29p_Bet1p_Bos1p_complex Pre budding complex forming for soluble proteins (PAS_chr3_0911_COPII_normal_ERGL1A_sec_Sec12p_Sar1p_Shl23p_Lst1p_Erv29p_Bet1p_Bos1p_complex)
   H2O + GTP + PAS_chr3_0911_OG_M1 => Phosphate + H+ + GDP + PAS_chr3_0911_OG_M1_COP_coated  (endoplasmic reticulum)

13870. PAS_chr3_0915 folding into c (PAS_chr3_0915_folding_c)
   PAS_chr3_0915_peptide => PAS_chr3_0915_folding  (cytoplasm)

13871. PAS_chr3_0915 Misfolding (PAS_chr3_0915_misfold_c)
   PAS_chr3_0915_folding => PAS_chr3_0915_misfolding  (cytoplasm)

13872. PAS_chr3_0915 Misfolding (PAS_chr3_0915_degradation_misfolding_c)
   PAS_chr3_0915_misfolding => PAS_chr3_0915_subunit  (cytoplasm)

13873. r_PAS_chr3_0915_subunit_degradation
   390 H2O + 390 ATP + PAS_chr3_0915_subunit => 390 H+ + 390 Phosphate + 7 L-Glutamine + 20 L-Glutamate + 390 ADP + 6 L-Methionine + 23 L-Serine + 21 L-Alanine + 17 L-Aspartate + 28 Glycine + 16 L-Asparagine + 8 L-Arginine + 6 L-Tryptophan + 9 L-Phenylalanine + 25 L-Lysine + 11 L-Tyrosine + 15 L-Threonine + 6 L-Cysteine + 27 L-Leucine + 4 L-Histidine + 19 L-Valine + 7 L-Proline + 26 L-Isoleucine  (cytoplasm)

13874. PAS_chr3_0916_Post_translation_PSTA_sec_RAC_complex
   PAS_chr3_0916_peptide => PAS_chr3_0916_translocate_1  (cytoplasm)

13875. PAS_chr3_0916_Post_translation_PSTA_sec_Ssa1_Ydj1_Snl1_complex
   H2O + ATP + PAS_chr3_0916_translocate_1 => H+ + Phosphate + ADP + PAS_chr3_0916_translocate_2  (cytoplasm)

13876. PAS_chr3_0916_Post_translation_PSTA_sec_SEC61SEC63C_complex
   PAS_chr3_0916_translocate_2 => PAS_chr3_0916_translocate_3  (cytoplasm)

13877. PAS_chr3_0916_ERNG_NG_OSTC_complex ER N-glycosylation (PAS_chr3_0916_ERNG_NG_sec_OSTC_complex)
   (Glc)3(GlcNAc)2(Man)9(PP-Dol)1 + PAS_chr3_0916 => Dolichyl phosphate + PAS_chr3_0916_G3M9  (endoplasmic reticulum)

13878. PAS_chr3_0916_ERNG_FLI_NG_Cwh41p_complex ER Glycan trimming I (PAS_chr3_0916_ERNG_FLI_NG_sec_Cwh41p_complex)
   H2O + PAS_chr3_0916_G3M9 => D-Glucose + PAS_chr3_0916_G2M9  (endoplasmic reticulum)

13879. PAS_chr3_0916_ERNG_FLII_NG_Rot2p_complex ER Glycan trimming II (PAS_chr3_0916_ERNG_FLII_NG_sec_Rot2p_complex)
   H2O + PAS_chr3_0916_G2M9 => D-Glucose + PAS_chr3_0916_G1M9  (endoplasmic reticulum)

13880. PAS_chr3_0916_ERNG_FLIII_NG_Rot2p_complex ER Glycan trimming III (PAS_chr3_0916_ERNG_FLIII_NG_sec_Rot2p_complex)
   H2O + PAS_chr3_0916_G1M9 => D-Glucose + PAS_chr3_0916_M9  (endoplasmic reticulum)

13881. PAS_chr3_0916_ERNG_FLIV_NG_Mns1p_complex ER demanosylation I (PAS_chr3_0916_ERNG_FLIV_NG_sec_Mns1p_complex)
   H2O + PAS_chr3_0916_M9 => D-Mannose + PAS_chr3_0916_M8  (endoplasmic reticulum)

13882. PAS_chr3_0916_M8_COPII_TransM_ERGL1B_sec_Sec12p_Sar1p_Sec23p_Sec24p_Bet1p_Bos1p_complex Pre budding complex forming for soluble proteins (PAS_chr3_0916_COPII_TransM_ERGL1B_sec_Sec12p_Sar1p_Sec23p_Sec24p_Bet1p_Bos1p_complex)
   H2O + GTP + PAS_chr3_0916_M8 => Phosphate + H+ + GDP + PAS_chr3_0916_M8_COP_coated  (endoplasmic reticulum)

13883. PAS_chr3_0916_M8_COPII_TransM_ERGL1B_sec_Sec12p_Sar1p_Shl23p_Lst1p_Bet1p_Bos1p_complex Pre budding complex forming for soluble proteins (PAS_chr3_0916_COPII_TransM_ERGL1B_sec_Sec12p_Sar1p_Shl23p_Lst1p_Bet1p_Bos1p_complex)
   H2O + GTP + PAS_chr3_0916_M8 => Phosphate + H+ + GDP + PAS_chr3_0916_M8_COP_coated  (endoplasmic reticulum)

13884. PAS chr3 0916 M9 ERAD misfold sec Kar2p complex (PAS_chr3_0916_misfold_ERAD_sec_Kar2p_complex)
   8 ATP + 8 H2O + PAS_chr3_0916_M9 => 8 ADP + 8 Phosphate + 8 H+ + PAS_chr3_0916_M9_misf  (endoplasmic reticulum)

13885. PAS chr3 0916 M9 ERAD2B (PAS_chr3_0916_ERAD2B)
   PAS_chr3_0916_M9_misf => PAS_chr3_0916_M9_misf_G1  (endoplasmic reticulum)

13886. PAS_chr3_0916_M9_ER demanosylation_s_ERAD3A_sec_Mns1p_complex (PAS_chr3_0916_ERAD3A_sec_Mns1p_complex)
   H2O + PAS_chr3_0916_M9_misf_G1 => D-Mannose + PAS_chr3_0916_M9_misf_G2  (endoplasmic reticulum)

13887. PAS_chr3_0916_M9_ERNG_FL_NG_Htm1p_Pdi1P complex ER demanosylation (PAS_chr3_0916_ERAD4A_sec_Mnl1p_Pdi1p_complex)
   H2O + PAS_chr3_0916_M9_misf_G2 => D-Mannose + PAS_chr3_0916_M9_misf_G3  (endoplasmic reticulum)

13888. PAS chr3 0916 M9 GPImisfoldII (PAS_chr3_0916_ERAD5B)
   PAS_chr3_0916_M9_misf_G3 => PAS_chr3_0916_M9_misf_G4  (endoplasmic reticulum)

13889. PAS_chr3_0916_M9_Survaliancecplx formation of misfoled protein_Yos9p_Hrd3p_Hrd1p_Usa1p_Der1p (PAS_chr3_0916_ERADL_sec_Ubc6p_Ubc7p_Yos9p_Hrd1p_Hrd3p_Der1p_Usa1p_complex)
   PAS_chr3_0916_M9_misf_G4 => PAS_chr3_0916_M9_misf_G5  (endoplasmic reticulum)

13890. PAS chr3 0916 M9 cycle accumulation (PAS_chr3_0916_cycle_accumulation)
   PAS_chr3_0916_M9_misf => PAS_chr3_0916_M9_misf2  (endoplasmic reticulum)

13891. PAS chr3 0916 M9 cycle accumulation sec acc kar2p complex (PAS_chr3_0916_cycle_accumulation_sec_acc_Kar2p_complex)
   80 ATP + 80 H2O + PAS_chr3_0916_M9_misf2 => 80 ADP + 80 Phosphate + 80 H+ + PAS_chr3_0916_M9_misfolding_acc  (endoplasmic reticulum)

13892. PAS_chr3_0918 folding into c (PAS_chr3_0918_folding_c)
   PAS_chr3_0918_peptide => PAS_chr3_0918_folding  (cytoplasm)

13893. PAS_chr3_0918 Misfolding (PAS_chr3_0918_misfold_c)
   PAS_chr3_0918_folding => PAS_chr3_0918_misfolding  (cytoplasm)

13894. PAS_chr3_0918 Misfolding (PAS_chr3_0918_degradation_misfolding_c)
   PAS_chr3_0918_misfolding => PAS_chr3_0918_subunit  (cytoplasm)

13895. r_PAS_chr3_0918_subunit_degradation
   781 H2O + 781 ATP + PAS_chr3_0918_subunit => 781 H+ + 781 Phosphate + 26 L-Glutamine + 42 L-Glutamate + 781 ADP + 15 L-Methionine + 45 L-Serine + 43 L-Alanine + 41 L-Aspartate + 36 Glycine + 22 L-Asparagine + 31 L-Arginine + 4 L-Tryptophan + 22 L-Phenylalanine + 46 L-Lysine + 18 L-Tyrosine + 30 L-Threonine + 4 L-Cysteine + 73 L-Leucine + 12 L-Histidine + 39 L-Valine + 22 L-Proline + 31 L-Isoleucine  (cytoplasm)

13896. PAS_chr3_0922_Post_translation_PSTA_sec_RAC_complex
   PAS_chr3_0922_peptide => PAS_chr3_0922_translocate_1  (cytoplasm)

13897. PAS_chr3_0922_Post_translation_PSTA_sec_Ssa1_Ydj1_Snl1_complex
   H2O + ATP + PAS_chr3_0922_translocate_1 => H+ + Phosphate + ADP + PAS_chr3_0922_translocate_2  (cytoplasm)

13898. PAS_chr3_0922_Post_translation_PSTA_sec_SEC61SEC63C_complex
   PAS_chr3_0922_translocate_2 => PAS_chr3_0922_translocate_3  (cytoplasm)

13899. PAS_chr3_0922_ERNG_NG_OSTC_complex ER N-glycosylation (PAS_chr3_0922_ERNG_NG_sec_OSTC_complex)
   (Glc)3(GlcNAc)2(Man)9(PP-Dol)1 + PAS_chr3_0922 => Dolichyl phosphate + PAS_chr3_0922_G3M9  (endoplasmic reticulum)

13900. PAS_chr3_0922_ERNG_FLI_NG_Cwh41p_complex ER Glycan trimming I (PAS_chr3_0922_ERNG_FLI_NG_sec_Cwh41p_complex)
   H2O + PAS_chr3_0922_G3M9 => D-Glucose + PAS_chr3_0922_G2M9  (endoplasmic reticulum)

13901. PAS_chr3_0922_ERNG_FLII_NG_Rot2p_complex ER Glycan trimming II (PAS_chr3_0922_ERNG_FLII_NG_sec_Rot2p_complex)
   H2O + PAS_chr3_0922_G2M9 => D-Glucose + PAS_chr3_0922_G1M9  (endoplasmic reticulum)

13902. PAS_chr3_0922_ERNG_FLIII_NG_Rot2p_complex ER Glycan trimming III (PAS_chr3_0922_ERNG_FLIII_NG_sec_Rot2p_complex)
   H2O + PAS_chr3_0922_G1M9 => D-Glucose + PAS_chr3_0922_M9  (endoplasmic reticulum)

13903. PAS_chr3_0922_ERNG_FLIV_NG_Mns1p_complex ER demanosylation I (PAS_chr3_0922_ERNG_FLIV_NG_sec_Mns1p_complex)
   H2O + PAS_chr3_0922_M9 => D-Mannose + PAS_chr3_0922_M8  (endoplasmic reticulum)

13904. PAS_chr3_0922_M8_COPII_TransM_ERGL1B_sec_Sec12p_Sar1p_Sec23p_Sec24p_Bet1p_Bos1p_complex Pre budding complex forming for soluble proteins (PAS_chr3_0922_COPII_TransM_ERGL1B_sec_Sec12p_Sar1p_Sec23p_Sec24p_Bet1p_Bos1p_complex)
   H2O + GTP + PAS_chr3_0922_M8 => Phosphate + H+ + GDP + PAS_chr3_0922_M8_COP_coated  (endoplasmic reticulum)

13905. PAS_chr3_0922_M8_COPII_TransM_ERGL1B_sec_Sec12p_Sar1p_Shl23p_Lst1p_Bet1p_Bos1p_complex Pre budding complex forming for soluble proteins (PAS_chr3_0922_COPII_TransM_ERGL1B_sec_Sec12p_Sar1p_Shl23p_Lst1p_Bet1p_Bos1p_complex)
   H2O + GTP + PAS_chr3_0922_M8 => Phosphate + H+ + GDP + PAS_chr3_0922_M8_COP_coated  (endoplasmic reticulum)

13906. PAS chr3 0922 M9 ERAD misfold sec Kar2p complex (PAS_chr3_0922_misfold_ERAD_sec_Kar2p_complex)
   15 ATP + 15 H2O + PAS_chr3_0922_M9 => 15 ADP + 15 Phosphate + 15 H+ + PAS_chr3_0922_M9_misf  (endoplasmic reticulum)

13907. PAS chr3 0922 M9 ERAD2B (PAS_chr3_0922_ERAD2B)
   PAS_chr3_0922_M9_misf => PAS_chr3_0922_M9_misf_G1  (endoplasmic reticulum)

13908. PAS_chr3_0922_M9_ER demanosylation_s_ERAD3A_sec_Mns1p_complex (PAS_chr3_0922_ERAD3A_sec_Mns1p_complex)
   H2O + PAS_chr3_0922_M9_misf_G1 => D-Mannose + PAS_chr3_0922_M9_misf_G2  (endoplasmic reticulum)

13909. PAS_chr3_0922_M9_ERNG_FL_NG_Htm1p_Pdi1P complex ER demanosylation (PAS_chr3_0922_ERAD4A_sec_Mnl1p_Pdi1p_complex)
   H2O + PAS_chr3_0922_M9_misf_G2 => D-Mannose + PAS_chr3_0922_M9_misf_G3  (endoplasmic reticulum)

13910. PAS chr3 0922 M9 GPImisfoldII (PAS_chr3_0922_ERAD5B)
   PAS_chr3_0922_M9_misf_G3 => PAS_chr3_0922_M9_misf_G4  (endoplasmic reticulum)